AGORA2 Campylobacter jejuni subsp jejuni 60004: Heme synthesis
Organism: Campylobacter jejuni subsp jejuni 60004
8 reactions and 9 genes.

reaction | equation | compartment | EC | gene rule | PMID
FCLTc: Ferrochelatase, Cytosol | Fe2+ + Protoporphyrin → 2 proton + Protoheme | cytosol | - | CJE11_RS01380 | -
G1SAT: glutamate-1-semialdehyde aminotransferase | L-Glutamate 1-semialdehyde ⇌ 5-Amino-4-oxopentanoate | cytosol | 5.4.3.8 | CJE11_RS06615 | -
PPBNGS: Porphobilinogen Synthase | 2 5-Amino-4-oxopentanoate → 2 Water + proton + Porphobilinogen | cytosol | 4.2.1.24 | CJE11_RS02870 | -
HMBS: Hydroxymethylbilane Synthase | Water + 4 Porphobilinogen → Hydroxymethylbilane + 4 Ammonium | cytosol | 2.5.1.61, 4.3.1.8 | CJE11_RS07630 | -
UPP3S: Uroporphyrinogen-Iii Synthase | Hydroxymethylbilane → Water + Uroporphyrinogen III | cytosol | 4.2.1.75 | (WP_002859147.1 or CJE11_RS08335) or WP_002855354.1 | -
UPPDC1: Uroporphyrinogen Decarboxylase (Uroporphyrinogen Iii) | 4 proton + Uroporphyrinogen III → 4 Carbon dioxide + Coproporphyrinogen III | cytosol | 4.1.1.37 | CJE11_RS01605 | -
CPPPGO: Coproporphyrinogen Oxidase (O2 Required) | Coproporphyrinogen III + 2 proton + O2 → 2 Carbon dioxide + 2 Water + Protoporphyrinogen IX | cytosol | 1.3.3.3 | CJE11_RS07815 | -
UPPDC2b: uroporphyrinogen decarboxylase (uroporphyrinogen I) | UroporphyrinogenI + 4 proton → 4 Carbon dioxide + Coproporphyrinogen I | cytosol | 4.1.1.37 | CJE11_RS01605 | -